MCF7model_modified (SysBioChalmers/EnzymeConstrained_humanModels): Cholesterol biosynthesis 3  (Kandustch-Russell pathway)
Organism: Homo sapiens
16 reactions and 9 genes.

1. HMR_1535, EC 1.3.1.72
   H+ + lanosterol + NADPH -> 24,25-dihydrolanosterol + NADP+  (cytosol)
   Genes: DHCR24

2. Sterol 14Alpha-Demethylase (HMR_1536), EC 1.14.13.70
   24,25-dihydrolanosterol + H+ + NADPH + O2 -> 4,4-dimethyl-14alpha-hydroxymethyl-5alpha-cholesta-8-en-3beta-ol + H2O + NADP+  (cytosol)
   Genes: CYP51A1

3. Sterol 14Alpha-Demethylase (HMR_1538), EC 1.14.13.70
   4,4-dimethyl-14alpha-hydroxymethyl-5alpha-cholesta-8-en-3beta-ol + H+ + NADPH + O2 -> 4,4-dimethyl-14alpha-formyl-5alpha-cholesta-8-en-3beta-ol + 2 H2O + NADP+  (cytosol)
   Genes: CYP51A1

4. Sterol 14Alpha-Demethylase (HMR_1539), EC 1.14.13.70
   4,4-dimethyl-14alpha-formyl-5alpha-cholesta-8-en-3beta-ol + H+ + NADPH + O2 -> 4,4-dimethyl-5alpha-cholesta-8,14-dien-3-beta-ol + formate + H2O + NADP+  (cytosol)
   Genes: CYP51A1

5. Delta14-Sterol Reductase (HMR_1540), EC 1.3.1.70
   4,4-dimethyl-5alpha-cholesta-8,14-dien-3-beta-ol + H+ + NADPH -> 4,4-dimethyl-5alpha-cholesta-8-en-3-beta-ol + NADP+  (cytosol)
   Genes: LBR or TM7SF2

6. Methylsterol Monooxygenase (HMR_1543), EC 1.14.13.72
   4,4-dimethyl-5alpha-cholesta-8-en-3-beta-ol + H+ + NADPH + O2 -> 4alpha-hydroxymethyl-4beta-methyl-5alpha-cholesta-8-en-3beta-ol + H2O + NADP+  (cytosol)
   Genes: MSMO1 or FAXDC2

7. Methylsterol Monooxygenase (HMR_1544), EC 1.14.13.72
   4alpha-hydroxymethyl-4beta-methyl-5alpha-cholesta-8-en-3beta-ol + H+ + NADPH + O2 -> 4alpha-formyl-4beta-methyl-5alpha-cholesta-8-en-3beta-ol + 2 H2O + NADP+  (cytosol)
   Genes: MSMO1 or FAXDC2

8. Methylsterol Monooxygenase (HMR_1545), EC 1.14.13.72
   4alpha-formyl-4beta-methyl-5alpha-cholesta-8-en-3beta-ol + H+ + NADPH + O2 -> 4alpha-carboxy-4beta-methyl-5alpha-cholesta-8-en-3beta-ol + H2O + NADP+  (cytosol)
   Genes: MSMO1 or FAXDC2

9. 3Beta-Hydroxysteroid-4Alpha-Carboxylate 3-Dehydrogenase (Decarboxylating) (HMR_1546), EC 1.1.1.170
   4alpha-carboxy-4beta-methyl-5alpha-cholesta-8-en-3beta-ol + NADP+ -> 4alpha-methyl-5alpha-cholesta-8-en-3-one + CO2 + H+ + NADPH  (cytosol)
   Genes: NSDHL

10. 3Beta-Hydroxysteroid 3-Dehydrogenase (HMR_1547), EC 1.1.1.270
   4alpha-methyl-5alpha-cholesta-8-en-3-one + H+ + NADPH -> 4alpha-methyl-cholesta-8-enol + NADP+  (cytosol)
   Genes: HSD17B7

11. Methylsterol Monooxygenase (HMR_1548), EC 1.14.13.72
   4alpha-methyl-cholesta-8-enol + H+ + NADPH + O2 -> 4alpha-hydroxymethyl-5alpha-cholesta-8-en-3beta-ol + H2O + NADP+  (cytosol)
   Genes: MSMO1 or FAXDC2

12. Methylsterol Monooxygenase (HMR_1549), EC 1.14.13.72
   4alpha-hydroxymethyl-5alpha-cholesta-8-en-3beta-ol + H+ + NADPH + O2 -> 4alpha-formyl-5alpha-cholesta-8-en-3beta-ol + 2 H2O + NADP+  (cytosol)
   Genes: MSMO1 or FAXDC2

13. Methylsterol Monooxygenase (HMR_1550), EC 1.14.13.72
   4alpha-formyl-5alpha-cholesta-8-en-3beta-ol + H+ + NADPH + O2 -> 4alpha-carboxy-5alpha-cholesta-8-en-3beta-ol + H2O + NADP+  (cytosol)
   Genes: MSMO1 or FAXDC2

14. 3Beta-Hydroxysteroid-4Alpha-Carboxylate 3-Dehydrogenase (Decarboxylating) (HMR_1551), EC 1.1.1.170
   4alpha-carboxy-5alpha-cholesta-8-en-3beta-ol + NADP+ -> 5alpha-cholesta-8-en-3-one + CO2 + H+ + NADPH  (cytosol)
   Genes: NSDHL

15. 3Beta-Hydroxysteroid 3-Dehydrogenase (HMR_1552), EC 1.1.1.270
   5alpha-cholesta-8-en-3-one + H+ + NADPH -> cholestenol + NADP+  (cytosol)
   Genes: HSD17B7

16. HMR_1553, EC 5.3.3.5
   cholestenol -> lathosterol  (cytosol)
   Genes: EBP